Purine and Pyrimidine Biosynthesis in an organism or community that the file does not name
Subsystem of NceranaePA08_1199 (maureencarey/paradigm), a genome-scale metabolic model of an organism or community that the file does not name. It holds 3 reactions and 5 genes.
The model file names no subsystems; reactions are grouped by the subsystem or pathway that their identifiers have in BiGG, VMH, KEGG or MetaCyc, so a group may be only a fragment of its pathway.

reaction | equation | compartment | EC | gene rule | PMID
CTP synthase (glutamine) | ATP + L-Glutamine + H2O + UTP -> ADP + CTP + L-Glutamate + 2 H+ + Phosphate | cytosol | 6.3.4.2 | AAJ76_1260007073-t41_1-p1 | -
Guanylate kinase  GMPdATP | DATP + GMP -> DADP + GDP | cytosol | 2.7.4.8 | AAJ76_2800043203-t41_1-p1 | -
YUMP synthetase | Alpha-D-Ribose 5-phosphate + Uracil -> H2O + Pseudouridine 5 phosphate C9H11N2O9P | cytosol | - | AAJ76_1000131874-t41_1-p1 or AAJ76_1300070047-t41_1-p1 or AAJ76_2500014632-t41_1-p1 | -